Alternate Carbon Metabolism in an organism or community that the file does not name
Subsystem of GCF_020709535.1 (pascalaldo/bigg_models_data), a genome-scale metabolic model of an organism or community that the file does not name. It holds 80 reactions and 112 genes.
The model file names no subsystems; reactions are grouped by the subsystem or pathway that their identifiers have in BiGG, VMH, KEGG or MetaCyc, so a group may be only a fragment of its pathway.

1. 1,3-propanediol dehydrogenase (13PPDH2)
   3-Hydroxypropanal + H+ + NADPH ⇌ 1,3-Propanediol + NADP+  (cytosol)
   Genes: CLOINNGCF_020709535_20440

2. Arbutin 6-phosphate glucohydrolase (AB6PGH), EC 3.2.1.86
   Arbutin 6-phosphate + H2O → D-Glucose 6-phosphate + Hydroquinone  (cytosol)
   Genes: CLOINNGCF_020709535_06270 or CLOINNGCF_020709535_08735 or CLOINNGCF_020709535_10730 or CLOINNGCF_020709535_11990 or CLOINNGCF_020709535_12500 or (CLOINNGCF_020709535_06270 and CLOINNGCF_020709535_08735)
   MetaNetX MNXR95165

3. Phosphoglucomutase (PGMT), EC 5.4.2.2, 5.4.2.5, 5.4.2.8
   D-Glucose 1-phosphate ⇌ D-Glucose 6-phosphate  (cytosol)
   Genes: CLOINNGCF_020709535_00305 or CLOINNGCF_020709535_02630 or CLOINNGCF_020709535_08770 or CLOINNGCF_020709535_20920
   KEGG R08639; MetaNetX MNXR102548

4. Acetyl-CoA:acetoacetyl-CoA transferase (ACACCT), EC 2.8.3.8, 2.8.3.9
   Acetoacetate + Acetyl-CoA → Acetoacetyl-CoA + Acetate  (cytosol)
   Genes: CLOINNGCF_020709535_20785
   Rhea 27806, 27807; KEGG R01359; MetaNetX MNXR95193

5. Adenosine hydrolase (ADNUC), EC 3.2.2.1, 3.2.2.7, 3.2.2.8
   Adenosine + H2O → Adenine + D-Ribose  (cytosol)
   Genes: CLOINNGCF_020709535_03185
   Rhea 18669, 18670; KEGG R01245; MetaNetX MNXR95459

6. Ribokinase (RBK), EC 2.7.1.15
   ATP + D-Ribose → ADP + H+ + Alpha-D-Ribose 5-phosphate  (cytosol)
   Genes: CLOINNGCF_020709535_00115 or CLOINNGCF_020709535_03180 or CLOINNGCF_020709535_20260
   MetaNetX MNXR103431

7. Phosphopentomutase (PPM), EC 5.4.2.2, 5.4.2.7
   Alpha-D-Ribose 1-phosphate ⇌ Alpha-D-Ribose 5-phosphate  (cytosol)
   Genes: CLOINNGCF_020709535_08100
   MetaNetX MNXR103115

8. Ribose 5-phosphate phosphatase (R5PP)
   H2O + Alpha-D-Ribose 5-phosphate → Phosphate + D-Ribose  (cytosol)
   Genes: CLOINNGCF_020709535_00305 or CLOINNGCF_020709535_00410 or CLOINNGCF_020709535_15450 or CLOINNGCF_020709535_17465 or CLOINNGCF_020709535_19030
   MetaNetX MNXR103410

9. Alcohol dehydrogenase (butanol) (ALCD4), EC 1.1.1.-
   Butanol + NAD+ ⇌ Butanal + H+ + NADH  (cytosol)
   Rhea 33199, 33200; KEGG R03544; MetaNetX MNXR95728

10. Allantoate amidohydrolase (ALLTAMH), EC 3.5.3.9
   Allantoate + 2 H2O + 2 H+ → CO2 + 2 Ammonium + (-)-Ureidoglycolate  (cytosol)
   Genes: CLOINNGCF_020709535_09325
   Rhea 32279, 32280; MetaNetX MNXR95768

11. N-acetylmannosamine 6-phosphate epimerase (AMANAPEr), EC 5.1.3.9
   N-Acetyl-D-mannosamine 6-phosphate ⇌ N-Acetyl-D-glucosamine 6-phosphate  (cytosol)
   Genes: CLOINNGCF_020709535_14685 or CLOINNGCF_020709535_18460
   Rhea 25257, 25258; KEGG R02087; MetaNetX MNXR95804

12. N-acetylglucosamine-6-phosphate deacetylase (AGDC), EC 3.5.1.25
   N-Acetyl-D-glucosamine 6-phosphate + H2O → Acetate + D-Glucosamine 6-phosphate  (cytosol)
   Genes: CLOINNGCF_020709535_01275 or CLOINNGCF_020709535_02340 or CLOINNGCF_020709535_17430
   Rhea 22936, 22937; KEGG R02059; MetaNetX MNXR95528

13. Glucosamine-6-phosphate deaminase (G6PDA), EC 3.5.99.6
   D-Glucosamine 6-phosphate + H2O → D-Fructose 6-phosphate + Ammonium  (cytosol)
   Genes: CLOINNGCF_020709535_03135 or CLOINNGCF_020709535_17090 or CLOINNGCF_020709535_17450
   KEGG R00765; MetaNetX MNXR99905

14. D-fructose 6-phosphate phosphatase (F6PP)
   D-Fructose 6-phosphate + H2O → D-Fructose + Phosphate  (cytosol)
   Genes: CLOINNGCF_020709535_00305 or CLOINNGCF_020709535_00410 or CLOINNGCF_020709535_15290 or CLOINNGCF_020709535_15450 or CLOINNGCF_020709535_17465 or CLOINNGCF_020709535_19030
   MetaNetX MNXR99077

15. Hexokinase (D-fructose:ATP) (HEX7), EC 2.7.1.1, 2.7.1.4
   ATP + D-Fructose → ADP + D-Fructose 6-phosphate + H+  (cytosol)
   Genes: CLOINNGCF_020709535_09115
   KEGG R00867; MetaNetX MNXR100614

16. Mannitol-1-phosphate 5-dehydrogenase (M1PD), EC 1.1.1.17
   D-Mannitol 1-phosphate + NAD+ ⇌ D-Fructose 6-phosphate + H+ + NADH  (cytosol)
   Genes: CLOINNGCF_020709535_07455 or CLOINNGCF_020709535_07580 or CLOINNGCF_020709535_07585 or CLOINNGCF_020709535_21130
   Rhea 19661, 19662; KEGG R02703; MetaNetX MNXR101311

17. Mannose-6-phosphate isomerase (MAN6PI), EC 5.3.1.8
   D-Mannose 6-phosphate ⇌ D-Fructose 6-phosphate  (cytosol)
   Genes: CLOINNGCF_020709535_13615 or CLOINNGCF_020709535_13770 or CLOINNGCF_020709535_14540
   KEGG R01819; MetaNetX MNXR101382

18. Sorbitol-6-phosphate dehydrogenase (SBTPD), EC 1.1.1.140
   NAD+ + D-Sorbitol 6-phosphate ⇌ D-Fructose 6-phosphate + H+ + NADH  (cytosol)
   Genes: CLOINNGCF_020709535_07640
   Rhea 19837, 19838; KEGG R05607; MetaNetX MNXR104285

19. L-ascorbate 6-phosphate lactonase (ASCBPL), EC 3.1.1.-
   L-ascorbate-6-phosphate + H2O → 3-keto-L-gulonate-6-phosphate + H+  (cytosol)
   Genes: CLOINNGCF_020709535_11815
   Rhea 28803, 28804; KEGG R07677; MetaNetX MNXR138067

20. 3-keto-L-gulonate 6-phosphate decarboxylase (KG6PDC), EC 4.1.1.85
   3-keto-L-gulonate-6-phosphate + H+ → CO2 + L-Xylulose 5-phosphate  (cytosol)
   Rhea 14353, 14354; KEGG R07125; MetaNetX MNXR100935

21. L-xylulose 5-phosphate 3-epimerase (X5PL3E), EC 5.-.-.-, 5.1.3.22
   L-Xylulose 5-phosphate → L-Ribulose 5-phosphate  (cytosol)
   Genes: CLOINNGCF_020709535_11845
   Rhea 18497, 18498; KEGG R03244; MetaNetX MNXR105224

22. L-ribulose-phosphate 4-epimerase (RBP4E), EC 5.1.3.4
   L-Ribulose 5-phosphate ⇌ D-Xylulose 5-phosphate  (cytosol)
   Genes: CLOINNGCF_020709535_05150 or CLOINNGCF_020709535_08700 or CLOINNGCF_020709535_11840
   Rhea 22368, 22369; KEGG R05850; MetaNetX MNXR103434

23. 6-phospho-beta-glucosidase (BGLA1)
   6-Phospho-beta-D-glucosyl-(1,4)-D-glucose + H2O → D-Glucose 6-phosphate + D-Glucose  (cytosol)
   Genes: CLOINNGCF_020709535_06270 or CLOINNGCF_020709535_08735 or CLOINNGCF_020709535_10730 or CLOINNGCF_020709535_12500
   MetaNetX MNXR96242

24. 3,5-cyclic-nucleotide phosphodiesterase (CDGUNPD)
   Cyclic diguanosine monophosphate + H2O → 5-Phosphoguanylyl(3->5)guanosine + H+  (cytosol)
   Genes: CLOINNGCF_020709535_02045 or CLOINNGCF_020709535_05190 or CLOINNGCF_020709535_06595 or CLOINNGCF_020709535_06830 or CLOINNGCF_020709535_08300 or CLOINNGCF_020709535_08305 or CLOINNGCF_020709535_14220 or CLOINNGCF_020709535_19250 or CLOINNGCF_020709535_20875
   MetaNetX MNXR96524

25. Cytidine hydrolase (CYTDH), EC 3.2.2.3, 3.2.2.8
   Cytidine + H2O → Cytosine + D-Ribose  (cytosol)
   Genes: CLOINNGCF_020709535_03185
   Rhea 27958, 27959; KEGG R02137; MetaNetX MNXR97040

26. Diacetylchitobiose-6-phosphate hydrolase (DC6PH)
   Diacetylchitobiose-6-phosphate + H2O → N-Acetyl-D-glucosamine 6-phosphate + N-Acetyl-D-glucosamine  (cytosol)
   Genes: CLOINNGCF_020709535_15045
   MetaNetX MNXR96671

27. Deoxyribokinase (DRBK), EC 2.7.1.15
   ATP + Deoxyribose → 2-Deoxy-D-ribose 5-phosphate + ADP + H+  (cytosol)
   Genes: CLOINNGCF_020709535_20260
   KEGG R02750; MetaNetX MNXR97781

28. Deoxyribose-phosphate aldolase (DRPA), EC 4.1.2.4
   2-Deoxy-D-ribose 5-phosphate → Acetaldehyde + Glyceraldehyde 3-phosphate  (cytosol)
   Genes: CLOINNGCF_020709535_13725 or CLOINNGCF_020709535_13865
   Rhea 12821, 12822; KEGG R01066; MetaNetX MNXR97787

29. Aldehyde dehydrogenase (acetaldehyde, NAD) (ALDD2x), EC 1.2.1.3, 1.2.1.5
   Acetaldehyde + H2O + NAD+ → Acetate + 2 H+ + NADH  (cytosol)
   Genes: CLOINNGCF_020709535_05515
   Rhea 25294, 25295; KEGG R00710; MetaNetX MNXR95749

30. Aldehyde dehydrogenase (acetaldehyde, NADP) (ALDD2y), EC 1.2.1.-, 1.2.1.4, 1.2.1.5
   Acetaldehyde + H2O + NADP+ → Acetate + 2 H+ + NADPH  (cytosol)
   Genes: CLOINNGCF_020709535_20440
   Rhea 25298, 25299; KEGG R00711; MetaNetX MNXR95750

31. Glyceraldehyde-3-phosphate phosphatase (GAPP)
   Glyceraldehyde 3-phosphate + H2O → D-Glyceraldehyde + Phosphate  (cytosol)
   Genes: CLOINNGCF_020709535_00305

32. Alcohol dehydrogenase (glycerol) (ALCD19), EC 1.1.1.21, 1.1.1.72
   D-Glyceraldehyde + H+ + NADH ⇌ Glycerol + NAD+  (cytosol)
   Genes: CLOINNGCF_020709535_00915
   Rhea 30027, 30028; KEGG R01036; MetaNetX MNXR95709

33. Glycerol dehydrogenase (GLYCDx), EC 1.1.1.6
   Glycerol + NAD+ → Dihydroxyacetone + H+ + NADH  (cytosol)
   Genes: CLOINNGCF_020709535_14055
   Rhea 13769, 13770; KEGG R01034; MetaNetX MNXR100326

34. Dihydroxyacetone phosphotransferase (DHAPT), EC 2.7.1.121
   Dihydroxyacetone + Phosphoenolpyruvate → Dihydroxyacetone phosphate + Pyruvate  (cytosol)
   Genes: CLOINNGCF_020709535_09695 or (CLOINNGCF_020709535_00930 and CLOINNGCF_020709535_09690) or (CLOINNGCF_020709535_00925 and CLOINNGCF_020709535_03355 and CLOINNGCF_020709535_13115)
   Rhea 18381, 18382; KEGG R01012; MetaNetX MNXR97364

35. Alkaline phosphatase (ALKP), EC 3.1.3.1, 3.1.3.2
   Dihydroxyacetone phosphate + H2O → Dihydroxyacetone + Phosphate  (cytosol)
   Genes: CLOINNGCF_020709535_00305
   Rhea 51728, 51729; KEGG R01010; MetaNetX MNXR95764

36. L-fuculose 1-phosphate aldolase (FCLPA), EC 4.1.2.17
   L-Fuculose 1-phosphate ⇌ Dihydroxyacetone phosphate + L-Lactaldehyde  (cytosol)
   Genes: CLOINNGCF_020709535_00940 or CLOINNGCF_020709535_02500 or CLOINNGCF_020709535_12870
   Rhea 12933, 12934; KEGG R02262; MetaNetX MNXR99470

37. Glycerol-3-phosphate dehydrogenase (NADP) (G3PD2), EC 1.1.1.94
   Glycerol 3-phosphate + NADP+ ⇌ Dihydroxyacetone phosphate + H+ + NADPH  (cytosol)
   Genes: CLOINNGCF_020709535_03340 or CLOINNGCF_020709535_15990
   Rhea 11096, 11097; KEGG R00844; MetaNetX MNXR99877

38. Tagatose-bisphosphate aldolase (TGBPA), EC 4.1.2.40
   D-Tagatose 1,6-biphosphate ⇌ Dihydroxyacetone phosphate + Glyceraldehyde 3-phosphate  (cytosol)
   Genes: CLOINNGCF_020709535_02510 or CLOINNGCF_020709535_07615 or (CLOINNGCF_020709535_07615 and CLOINNGCF_020709535_08385)
   Rhea 22948, 22949; KEGG R01069; MetaNetX MNXR104798

39. Lactaldehyde dehydrogenase (LCADi), EC 1.2.1.22
   H2O + L-Lactaldehyde + NAD+ → 2 H+ + L-Lactate + NADH  (cytosol)
   Genes: CLOINNGCF_020709535_05515
   Rhea 14277, 14278; KEGG R01446; MetaNetX MNXR101018

40. Glycerol kinase (GLYK), EC 2.7.1.30
   ATP + Glycerol → ADP + Glycerol 3-phosphate + H+  (cytosol)
   Genes: CLOINNGCF_020709535_10885
   Rhea 21644, 21645; KEGG R00847; MetaNetX MNXR100348

41. Glycerol-3-phosphatase (G3PT), EC 3.1.3.2, 3.1.3.21
   Glycerol 3-phosphate + H2O → Glycerol + Phosphate  (cytosol)
   Genes: CLOINNGCF_020709535_00410 or CLOINNGCF_020709535_15450
   KEGG R00841; MetaNetX MNXR99894

42. Phosphopentomutase 2 (deoxyribose) (PPM2), EC 5.4.2.7
   2-Deoxy-D-ribose 1-phosphate ⇌ 2-Deoxy-D-ribose 5-phosphate  (cytosol)
   Genes: CLOINNGCF_020709535_08100
   Rhea 25205, 25206; KEGG R02749; MetaNetX MNXR103116

43. D-fructose 1-phosphate phosphatase (F1PP)
   D-Fructose 1-phosphate + H2O → D-Fructose + Phosphate  (cytosol)
   Genes: CLOINNGCF_020709535_00305 or CLOINNGCF_020709535_15450 or CLOINNGCF_020709535_17465 or CLOINNGCF_020709535_19030

44. Beta-fructofuranosidase (FFSD), EC 3.2.1.26
   H2O + Sucrose 6-phosphate → D-Fructose + D-Glucose 6-phosphate  (cytosol)
   Genes: CLOINNGCF_020709535_09110
   KEGG R03921; MetaNetX MNXR99590

45. Fructose-1-phosphate kinase (FRUK), EC 2.7.1.56
   ATP + D-Fructose 1-phosphate → ADP + D-Fructose 1,6-bisphosphate + H+  (cytosol)
   Genes: CLOINNGCF_020709535_09180 or CLOINNGCF_020709535_13605
   Rhea 14213, 14214; MetaNetX MNXR99652

46. Aldose-1-epimerase (GALM2pp), EC 5.1.3.3
   Beta D-Galactose → D-Galactose  (periplasm)
   Genes: CLOINNGCF_020709535_13515
   Rhea 28675, 28676; MetaNetX MNXR99987

47. A-galactosidase (melibiose) (GALS3), EC 3.2.1.22
   H2O + Melibiose → D-Galactose + D-Glucose  (cytosol)
   Genes: CLOINNGCF_020709535_02325
   MetaNetX MNXR138470

48. Galactokinase (GALKr), EC 2.7.1.6
   ATP + D-Galactose ⇌ ADP + Alpha-D-Galactose 1-phosphate + H+  (cytosol)
   Genes: CLOINNGCF_020709535_13520
   Rhea 13553, 13554; KEGG R01092; MetaNetX MNXR99985

49. Galactitol-1-phosphate dehydrogenase (GLTPD), EC 1.1.1.251
   Galactitol 1-phosphate + NAD+ ⇌ H+ + NADH + D-Tagatose 6-phosphate  (cytosol)
   Genes: CLOINNGCF_020709535_08670 or CLOINNGCF_020709535_08910 or CLOINNGCF_020709535_20980
   KEGG R05571; MetaNetX MNXR100275

50. Phosphofructokinase (PFK_2), EC 2.7.1.11, 2.7.1.144, 2.7.1.56
   ATP + D-Tagatose 6-phosphate → ADP + H+ + D-Tagatose 1,6-biphosphate  (cytosol)
   Genes: CLOINNGCF_020709535_07215 or CLOINNGCF_020709535_09180
   Rhea 12420, 12421; KEGG R03236; MetaNetX MNXR102509

51. Glycine transaminase (GLYTA), EC 2.6.1.4, 2.6.1.44
   L-Glutamate + Glyoxylate → 2-Oxoglutarate + Glycine  (cytosol)
   Genes: CLOINNGCF_020709535_05355
   Rhea 14089, 14090; KEGG R00372; MetaNetX MNXR100364

52. Phosphogluconate phosphatase (GNP)
   6-Phospho-D-gluconate + H2O → D-Gluconate + Phosphate  (cytosol)
   Genes: CLOINNGCF_020709535_00305

53. 5-keto-D-gluconate 5-reductase (5DKGR)
   D-Gluconate + NAD+ ⇌ 5-Dehydro-D-gluconate + H+ + NADH  (cytosol)
   Genes: CLOINNGCF_020709535_15265

54. 3-hydroxyadipyl-CoA dehydrogenase (NAD+) (HADPCOADH3), EC 1.1.1.157, 1.1.1.35
   (3S)-3-Hydroxyadipyl-CoA + NAD+ ⇌ H+ + NADH + 3-Oxoadipyl-CoA  (cytosol)
   Rhea 34851, 34852; KEGG R06941; MetaNetX MNXR100555

55. Hydroxypyruvate reductase (NADH) (HPYRRx), EC 1.1.1.26, 1.1.1.29, 1.1.1.81
   H+ + Hydroxypyruvate + NADH → (R)-Glycerate + NAD+  (cytosol)
   Genes: CLOINNGCF_020709535_07525 or CLOINNGCF_020709535_07535
   Rhea 17905, 17906; KEGG R01388; MetaNetX MNXR100325

56. Ketoinositol reductase (INOSR)
   2-Inosose + H+ + NADPH → Myo-Inositol + NADP+  (cytosol)
   Genes: CLOINNGCF_020709535_15220 or CLOINNGCF_020709535_16920
   MetaNetX MNXR100838

57. 2-O-alpha-mannosyl-6-phosphate-D-glycerate hydrolase (MANPGH), EC 3.2.1.170
   H2O + 2(alpha-D-Mannosyl-6-phosphate)-D-glycerate → (R)-Glycerate + D-Mannose 6-phosphate  (cytosol)
   Genes: CLOINNGCF_020709535_20655
   KEGG R09645; MetaNetX MNXR101397

58. Mannose 6-phosphate phosphatase (MN6PP)
   H2O + D-Mannose 6-phosphate → D-Mannose + Phosphate  (cytosol)
   Genes: CLOINNGCF_020709535_00305 or CLOINNGCF_020709535_00410 or CLOINNGCF_020709535_15290 or CLOINNGCF_020709535_15450 or CLOINNGCF_020709535_17465
   Rhea 28554, 28555; MetaNetX MNXR101671

59. Hexokinase (D-mannose:ATP) (HEX4), EC 2.7.1.1, 2.7.1.7
   ATP + D-Mannose → ADP + H+ + D-Mannose 6-phosphate  (cytosol)
   Genes: CLOINNGCF_020709535_15200
   Rhea 11028, 11029; KEGG R01326; MetaNetX MNXR95795

60. Phosphomannomutase (PMANM), EC 5.4.2.8
   D-Mannose 1-phosphate ⇌ D-Mannose 6-phosphate  (cytosol)
   Genes: CLOINNGCF_020709535_03350
   Rhea 11140, 11141; KEGG R01818; MetaNetX MNXR101729

61. 2-Oxobutanoate formate lyase (OBTFL), EC 2.3.1.54
   2-Oxobutanoate + CoA → Formate + Propanoyl-CoA  (cytosol)
   Genes: CLOINNGCF_020709535_08160 or CLOINNGCF_020709535_20095 or (CLOINNGCF_020709535_04960 and CLOINNGCF_020709535_08165) or (CLOINNGCF_020709535_08165 and CLOINNGCF_020709535_18455) or (CLOINNGCF_020709535_08355 and CLOINNGCF_020709535_08360)
   Rhea 28054, 28055; KEGG R06987; MetaNetX MNXR102135

62. Phosphate acetyltransferase (PTA2), EC 2.3.1.222, 2.3.1.8
   Phosphate + Propanoyl-CoA → CoA + Propanoyl phosphate  (cytosol)
   Genes: CLOINNGCF_020709535_00100
   Rhea 28046, 28047; KEGG R00921; MetaNetX MNXR102416

63. Propionate kinase (PPAKr), EC 2.7.2.15
   ADP + Propanoyl phosphate ⇌ ATP + Propionate (n-C3:0)  (cytosol)
   Genes: CLOINNGCF_020709535_03525
   MetaNetX MNXR95897

64. Phosphoglycolate phosphatase (PGLYCP), EC 3.1.3.18
   2-Phosphoglycolate + H2O → Glycolate + Phosphate  (cytosol)
   Genes: CLOINNGCF_020709535_01385 or CLOINNGCF_020709535_03215 or CLOINNGCF_020709535_15210
   Rhea 14369, 14370; KEGG R01334; MetaNetX MNXR102543

65. Sucrose hydrolyzing enzyme (SUCR), EC 2.4.1.10, 2.4.1.4, 2.4.1.9, 3.2.1.10, 3.2.1.20, 3.2.1.26, 3.2.1.48
   H2O + Sucrose → D-Fructose + D-Glucose  (cytosol)
   Genes: CLOINNGCF_020709535_09110
   KEGG R00801, R06087; MetaNetX MNXR104638

66. Trehalose-6-phosphate hydrolase (TRE6PH), EC 3.2.1.122, 3.2.1.93
   H2O + Alpha,alpha'-Trehalose 6-phosphate → D-Glucose 6-phosphate + D-Glucose  (cytosol)
   Genes: CLOINNGCF_020709535_12400
   Rhea 23008, 23009; KEGG R00837, R06113; MetaNetX MNXR104925

67. Alpha,alpha-trehalase (periplasm) (TREHpp), EC 3.2.1.28
   H2O + Trehalose → 2 D-Glucose  (periplasm)
   Rhea 20868, 20869; KEGG R00010, R06103; MetaNetX MNXR95163

68. UDPglucose 4-epimerase (UDPG4E), EC 5.1.3.2
   UDPglucose ⇌ UDPgalactose  (cytosol)
   Genes: CLOINNGCF_020709535_12790 or CLOINNGCF_020709535_13005 or CLOINNGCF_020709535_13205
   Rhea 22168, 22169; KEGG R00291; MetaNetX MNXR143428

69. Uridine hydrolase (URIH), EC 3.2.2.3
   H2O + Uridine → D-Ribose + Uracil  (cytosol)
   Genes: CLOINNGCF_020709535_03185
   Rhea 15577, 15578; KEGG R01080; MetaNetX MNXR105161

70. Xylose isomerase (XYLI1), EC 5.3.1.5
   D-Xylose ⇌ D-Xylulose  (cytosol)
   Rhea 22816, 22817; KEGG R01432; MetaNetX MNXR105253

71. Xylulokinase (XYLK), EC 2.7.1.17
   ATP + D-Xylulose → ADP + H+ + D-Xylulose 5-phosphate  (cytosol)
   Genes: CLOINNGCF_020709535_08900
   Rhea 10964, 10965; KEGG R01639; MetaNetX MNXR105255

72. Amylomaltase (maltotriose) (AMALT1), EC 2.4.1.25
   Maltose + Maltotriose → D-Glucose + Maltotetraose  (cytosol)
   Genes: CLOINNGCF_020709535_18035
   MetaNetX MNXR95800

73. Amylomaltase (maltotetraose) (AMALT2), EC 2.4.1.25
   Maltose + Maltotetraose → D-Glucose + Maltopentaose  (cytosol)
   Genes: CLOINNGCF_020709535_18035
   MetaNetX MNXR95801

74. Amylomaltase (maltopentaose) (AMALT3), EC 2.4.1.25
   Maltose + Maltopentaose → D-Glucose + Maltohexaose  (cytosol)
   Genes: CLOINNGCF_020709535_18035
   MetaNetX MNXR95802

75. Amylomaltase (maltohexaose) (AMALT4), EC 2.4.1.25
   Maltose + Maltohexaose → D-Glucose + Maltoheptaose  (cytosol)
   Genes: CLOINNGCF_020709535_18035
   MetaNetX MNXR95803

76. Maltodextrin phosphorylase (maltoheptaose) (MLTP3), EC 2.4.1.1
   Maltoheptaose + Phosphate ⇌ D-Glucose 1-phosphate + Maltohexaose  (cytosol)
   Genes: CLOINNGCF_020709535_18030
   MetaNetX MNXR101634

77. Maltodextrin phosphorylase (maltopentaose) (MLTP1), EC 2.4.1.1
   Maltopentaose + Phosphate ⇌ D-Glucose 1-phosphate + Maltotetraose  (cytosol)
   Genes: CLOINNGCF_020709535_18030
   Rhea 29647, 29648; MetaNetX MNXR101632

78. Maltodextrin phosphorylase (maltohexaose) (MLTP2), EC 2.4.1.1
   Maltohexaose + Phosphate ⇌ D-Glucose 1-phosphate + Maltopentaose  (cytosol)
   Genes: CLOINNGCF_020709535_18030
   Rhea 29683, 29684; MetaNetX MNXR101633

79. Maltodextrin glucosidase (maltotetraose) (MLTG2)
   H2O + Maltotetraose → D-Glucose + Maltotriose  (cytosol)
   MetaNetX MNXR101620

80. Maltodextrin glucosidase (maltotriose) (MLTG1), EC 3.2.1.20
   H2O + Maltotriose → D-Glucose + Maltose  (cytosol)
   MetaNetX MNXR101619